Helicobacter pylori 26695 SEED model (ModelSEED/ProjectNotebooks): Reactions with no subsystem (part 2 of 3)
Organism: Helicobacter pylori 26695
469 reactions and 242 genes.

156. 13-methyl-tetra-decanoyl-ACP:[acyl-carrier-protein] transferase (rxn05453), EC 2.3.1.0
   CoA + 13-methyl-tetra-decanoyl-ACP <=> fa3coa + ACP  (cytosol)
   Genes: peg.88

157. isopentadecanoyl-glycerol-3-phosphate O-acyltransferase (rxn10208), EC 2.3.1.15
   Glycerol-3-phosphate + fa3coa => CoA + 1-isopentadecanoyl-sn-glycerol 3-phosphate  (cytosol)
   Genes: peg.1496 and peg.198

158. 14-methyl-hexa-decanoyl-ACP:[acyl-carrier-protein] transferase (rxn05452), EC 2.3.1.0
   CoA + 14-methyl-hexa-decanoyl-ACP <=> fa12coa + ACP  (cytosol)
   Genes: peg.88

159. anteisoheptadecanoyl-glycerol-3-phosphate O-acyltransferase (rxn10206), EC 2.3.1.15
   Glycerol-3-phosphate + fa12coa => CoA + 1-anteisoheptadecanoyl-sn-glycerol 3-phosphate  (cytosol)
   Genes: peg.1496 and peg.198

160. anteisoheptadecanoyl-1-acylglycerol-3-phosphate O-acyltransferase (rxn10215), EC 2.3.1.51
   fa12coa + 1-anteisoheptadecanoyl-sn-glycerol 3-phosphate => CoA + 1,2-dianteisoheptadecanoyl-sn-glycerol 3-phosphate  (cytosol)
   Genes: INITIAL GAP FILLING

161. anteisoheptadecanoyl-Diacylglycerol kinase (rxn10254), EC 2.7.1.107
   ATP + 1,2-Dianteisoheptadecanoyl-sn-glycerol <=> ADP + 1,2-dianteisoheptadecanoyl-sn-glycerol 3-phosphate  (cytosol)
   Genes: peg.692

162. anteisoheptadecanoyl-phosphatidate cytidylyltransferase (rxn10221), EC 2.7.7.41
   CTP + 1,2-dianteisoheptadecanoyl-sn-glycerol 3-phosphate <=> PPi + CDP-1,2-dianteisoheptadecanoylglycerol  (cytosol)
   Genes: peg.211

163. anteisoheptadecanoyl-CDPdiacylglycerol-serine O-phosphatidyltransferase (rxn10227), EC 2.7.8.8
   L-Serine + CDP-1,2-dianteisoheptadecanoylglycerol => CMP + H+ + Dianteisoheptadecanoylphosphatidylserine  (cytosol)
   Genes: peg.1058

164. anteisoheptadecanoyl-CDPdiacylglycerol:sn-glycerol-3-phosphate 3-phosphatidyltransferase (rxn10260), EC 2.7.8.5
   Glycerol-3-phosphate + CDP-1,2-dianteisoheptadecanoylglycerol <=> CMP + Dianteisoheptadecanoylphosphatidylglycerophosphate  (cytosol)
   Genes: peg.1003

165. anteisoheptadecanoyl-Phosphatidylglycerophosphate phosphohydrolase (rxn10266), EC 3.1.3.27
   H2O + Dianteisoheptadecanoylphosphatidylglycerophosphate => Phosphate + H+ + Dianteisoheptadecanoylphosphatidylglycerol  (cytosol)
   Genes: peg.729

166. 12-methyl-tetra-decanoyl-ACP:[acyl-carrier-protein] transferase (rxn05451), EC 2.3.1.0
   CoA + 12-methyl-tetra-decanoyl-ACP <=> fa4coa + ACP  (cytosol)
   Genes: peg.88

167. anteisopentadecanoyl-glycerol-3-phosphate O-acyltransferase (rxn10209), EC 2.3.1.15
   Glycerol-3-phosphate + fa4coa => CoA + 1-anteisopentadecanoyl-sn-glycerol 3-phosphate  (cytosol)
   Genes: peg.1496 and peg.198

168. 15-methyl-hexa-decanoyl-ACP:[acyl-carrier-protein] transferase (rxn05454), EC 2.3.1.0
   CoA + 15-methyl-hexa-decanoyl-ACP <=> fa11coa + ACP  (cytosol)
   Genes: peg.88

169. isoheptadecanoyl-glycerol-3-phosphate O-acyltransferase (rxn10205), EC 2.3.1.15
   Glycerol-3-phosphate + fa11coa => CoA + 1-isoheptadecanoyl-sn-glycerol 3-phosphate  (cytosol)
   Genes: peg.1496 and peg.198

170. isoheptadecanoyl-1-acylglycerol-3-phosphate O-acyltransferase (rxn10214), EC 2.3.1.51
   fa11coa + 1-isoheptadecanoyl-sn-glycerol 3-phosphate => CoA + 1,2-diisoheptadecanoyl-sn-glycerol 3-phosphate  (cytosol)
   Genes: INITIAL GAP FILLING

171. isoheptadecanoyl-phosphatidate cytidylyltransferase (rxn10220), EC 2.7.7.41
   CTP + 1,2-diisoheptadecanoyl-sn-glycerol 3-phosphate <=> PPi + CDP-1,2-diisoheptadecanoylglycerol  (cytosol)
   Genes: peg.211

172. isoheptadecanoyl-CDPdiacylglycerol:sn-glycerol-3-phosphate 3-phosphatidyltransferase (rxn10259), EC 2.7.8.5
   Glycerol-3-phosphate + CDP-1,2-diisoheptadecanoylglycerol <=> CMP + Diisoheptadecanoylphosphatidylglycerophosphate  (cytosol)
   Genes: peg.1003

173. isoheptadecanoyl-Phosphatidylglycerophosphate phosphohydrolase (rxn10265), EC 3.1.3.27
   H2O + Diisoheptadecanoylphosphatidylglycerophosphate => Phosphate + H+ + Diisoheptadecanoylphosphatidylglycerol  (cytosol)
   Genes: peg.729

174. isoheptadecanoyl-CDPdiacylglycerol-serine O-phosphatidyltransferase (rxn10226), EC 2.7.8.8
   L-Serine + CDP-1,2-diisoheptadecanoylglycerol => CMP + H+ + Diisoheptadecanoylphosphatidylserine  (cytosol)
   Genes: peg.1058

175. isoheptadecanoyl-Diacylglycerol kinase (rxn10253), EC 2.7.1.107
   ATP + 1,2-Diisoheptadecanoyl-sn-glycerol <=> ADP + 1,2-diisoheptadecanoyl-sn-glycerol 3-phosphate  (cytosol)
   Genes: peg.692

176. stearyl-ACP:[acyl-carrier-protein] transferase (rxn05459), EC 2.3.1.3
   CoA + Octodecanoyl-ACP <=> strcoa + ACP  (cytosol)
   Genes: peg.88

177. stearoyl-glycerol-3-phosphate O-acyltransferase (rxn10204), EC 2.3.1.15
   Glycerol-3-phosphate + strcoa => CoA + 1-octadecanoyl-sn-glycerol 3-phosphate  (cytosol)
   Genes: peg.1496 and peg.198

178. stearoyl-1-acylglycerol-3-phosphate O-acyltransferase (rxn10213), EC 2.3.1.51
   strcoa + 1-octadecanoyl-sn-glycerol 3-phosphate => CoA + 1,2-dioctadecanoyl-sn-glycerol 3-phosphate  (cytosol)
   Genes: GAP FILLING

179. CDP-diacylglycerol synthetase (n-C18:0) (rxn08311), EC 2.7.7.41
   CTP + 1,2-dioctadecanoyl-sn-glycerol 3-phosphate <=> PPi + CDP-1,2-dioctadecanoylglycerol  (cytosol)
   Genes: peg.211

180. CDP-Diacylglycerol pyrophostatase (n-C18:0) (rxn08204), EC 3.6.1.26
   H2O + CDP-1,2-dioctadecanoylglycerol => CMP + 1,2-dioctadecanoyl-sn-glycerol 3-phosphate  (cytosol)
   Genes: peg.862

181. diacylglycerol kinase (n-C18:0) (rxn08299), EC 2.7.1.107
   ATP + 1,2-Diacyl-sn-glycerol dioctadecanoyl <=> ADP + 1,2-dioctadecanoyl-sn-glycerol 3-phosphate  (cytosol)
   Genes: peg.692

182. Phosphatidylglycerol synthase (n-C18:0) (rxn09113), EC 2.7.8.5
   Glycerol-3-phosphate + CDP-1,2-dioctadecanoylglycerol <=> CMP + Phosphatidylglycerophosphate dioctadecanoyl  (cytosol)
   Genes: peg.1003

183. phosphatidylglycerol phosphate phosphatase (n-C18:0) (rxn09106), EC 3.1.3.27
   H2O + Phosphatidylglycerophosphate dioctadecanoyl => Phosphate + H+ + Phosphatidylglycerol dioctadecanoyl  (cytosol)
   Genes: peg.729

184. Phosphatidylserine syntase (n-C18:0) (rxn09210), EC 2.7.8.8
   L-Serine + CDP-1,2-dioctadecanoylglycerol => CMP + H+ + phosphatidylserine dioctadecanoyl  (cytosol)
   Genes: peg.1058

185. 5-methyl-3-oxo-hexanoyl-ACP:NADP+ oxidoreductase (rxn05385), EC 1.1.1.0
   NADPH + H+ + 5-methyl-3-oxo-hexanoyl-ACP <=> NADP + 5-methyl-3-hydroxy-hexanoyl-ACP  (cytosol)
   Genes: (peg.1001) or (peg.554)

186. 5-methyl-3-hydroxy-hexanoyl-ACP hydro-lyase (rxn05386), EC 4.2.1.0
   5-methyl-3-hydroxy-hexanoyl-ACP <=> H2O + 5-methyl-trans-hex-2-enoyl-ACP  (cytosol)
   Genes: peg.1363

187. 5-methyl-trans-hex-2-enoyl-ACP:NAD+ oxidoreductase (A-specific) (rxn05439), EC 1.3.1.0
   NADH + H+ + 5-methyl-trans-hex-2-enoyl-ACP => NAD + 5-methyl-hexanoyl-ACP  (cytosol)
   Genes: peg.192

188. 5-methyl-hexanoyl-ACP:malonyl-[acyl-carrier-protein] C-acyltransferase (decarboxylating) (rxn05388), EC 2.3.1.0
   H+ + Malonyl-acyl-carrierprotein- + 5-methyl-hexanoyl-ACP => CO2 + ACP + 7-methyl-3-oxo-octanoyl-ACP  (cytosol)
   Genes: peg.199 and peg.551

189. 7-methyl-3-oxo-octanoyl-ACP:NADP+ oxidoreductase (rxn05389), EC 1.1.1.0
   NADPH + H+ + 7-methyl-3-oxo-octanoyl-ACP <=> NADP + 7-methyl-3-hydroxy-octanoyl-ACP  (cytosol)
   Genes: (peg.1001) or (peg.554)

190. 7-methyl-3-hydroxy-octanoyl-ACP hydro-lyase (rxn05390), EC 4.2.1.0
   7-methyl-3-hydroxy-octanoyl-ACP <=> H2O + 7-methyl-trans-oct-2-enoyl-ACP  (cytosol)
   Genes: peg.1363

191. 7-methyl-trans-oct-2-enoyl-ACP:NAD+ oxidoreductase (A-specific) (rxn05440), EC 1.3.1.0
   NADH + H+ + 7-methyl-trans-oct-2-enoyl-ACP => NAD + 7-methyl-octanoyl-ACP  (cytosol)
   Genes: peg.192

192. 7-methyl-octanoyl-ACP:malonyl-[acyl-carrier-protein] C-acyltransferase (decarboxylating) (rxn05392), EC 2.3.1.0
   H+ + Malonyl-acyl-carrierprotein- + 7-methyl-octanoyl-ACP => CO2 + ACP + 9-methyl-3-oxo-decanoyl-ACP  (cytosol)
   Genes: peg.199 and peg.551

193. 9-methyl-3-oxo-decanoyl-ACP:NADP+ oxidoreductase (rxn05393), EC 1.1.1.0
   NADPH + H+ + 9-methyl-3-oxo-decanoyl-ACP <=> NADP + 9-methyl-3-hydroxy-decanoyl-ACP  (cytosol)
   Genes: (peg.1001) or (peg.554)

194. 9-methyl-3-hydroxy-decanoyl-ACP hydro-lyase (rxn05394), EC 4.2.1.0
   9-methyl-3-hydroxy-decanoyl-ACP <=> H2O + 9-methyl-trans-dec-2-enoyl-ACP  (cytosol)
   Genes: peg.1363

195. 9-methyl-trans-dec-2-enoyl-ACP:NAD+ oxidoreductase (A-specific) (rxn05441), EC 1.3.1.0
   NADH + H+ + 9-methyl-trans-dec-2-enoyl-ACP => NAD + 9-methyl-decanoyl-ACP  (cytosol)
   Genes: peg.192

196. 9-methyl-decanoyl-ACP:malonyl-[acyl-carrier-protein] C-acyltransferase (decarboxylating) (rxn05396), EC 2.3.1.0
   H+ + Malonyl-acyl-carrierprotein- + 9-methyl-decanoyl-ACP => CO2 + ACP + 11-methyl-3-oxo-dodecanoyl-ACP  (cytosol)
   Genes: peg.199 and peg.551

197. 11-methyl-3-oxo-dodecanoyl-ACP:NADP+ oxidoreductase (rxn05397), EC 1.1.1.0
   NADPH + H+ + 11-methyl-3-oxo-dodecanoyl-ACP <=> NADP + 11-methyl-3-hydroxy-dodecanoyl-ACP  (cytosol)
   Genes: (peg.1001) or (peg.554)

198. 11-methyl-3-hydroxy-dodecanoyl-ACP hydro-lyase (rxn05398), EC 4.2.1.0
   11-methyl-3-hydroxy-dodecanoyl-ACP <=> H2O + 11-methyl-trans-dodec-2-enoyl-ACP  (cytosol)
   Genes: peg.1363

199. 11-methyl-trans-dodec-2-enoyl-ACP:NAD+ oxidoreductase (A-specific) (rxn05442), EC 1.3.1.0
   NADH + H+ + 11-methyl-trans-dodec-2-enoyl-ACP => NAD + 11-methyl-dodecanoyl-ACP  (cytosol)
   Genes: peg.192

200. 11-methyl-dodecanoyl-ACP:malonyl-[acyl-carrier-protein] C-acyltransferase (decarboxylating) (rxn05400), EC 2.3.1.0
   H+ + Malonyl-acyl-carrierprotein- + 11-methyl-dodecanoyl-ACP => CO2 + ACP + 13-methyl-3-oxo-tetra-decanoyl-ACP  (cytosol)
   Genes: peg.199 and peg.551

201. 13-methyl-3-oxo-tetra-decanoyl-ACP:NADP+ oxidoreductase (rxn05401), EC 1.1.1.0
   NADPH + H+ + 13-methyl-3-oxo-tetra-decanoyl-ACP <=> NADP + 13-methyl-3-hydroxy-tetra-decanoyl-ACP  (cytosol)
   Genes: (peg.1001) or (peg.554)

202. 13-methyl-3-hydroxy-tetra-decanoyl-ACP hydro-lyase (rxn05402), EC 4.2.1.0
   13-methyl-3-hydroxy-tetra-decanoyl-ACP <=> H2O + 13-methyl-trans-tetra-dec-2-enoyl-ACP  (cytosol)
   Genes: peg.1363

203. 13-methyl-trans-tetra-dec-2-enoyl-ACP:NAD+ oxidoreductase (A-specific) (rxn05443), EC 1.3.1.0
   NADH + H+ + 13-methyl-trans-tetra-dec-2-enoyl-ACP => NAD + 13-methyl-tetra-decanoyl-ACP  (cytosol)
   Genes: peg.192

204. 13-methyl-tetra-decanoyl-ACP:malonyl-[acyl-carrier-protein] C-acyltransferase (decarboxylating) (rxn05404), EC 2.3.1.0
   H+ + Malonyl-acyl-carrierprotein- + 13-methyl-tetra-decanoyl-ACP => CO2 + ACP + 15-methyl-3-oxo-hexa-decanoyl-ACP  (cytosol)
   Genes: peg.199 and peg.551

205. 15-methyl-3-oxo-hexa-decanoyl-ACP:NADP+ oxidoreductase (rxn05405), EC 1.1.1.0
   NADPH + H+ + 15-methyl-3-oxo-hexa-decanoyl-ACP <=> NADP + 15-methyl-3-hydroxy-hexa-decanoyl-ACP  (cytosol)
   Genes: (peg.1001) or (peg.554)

206. 15-methyl-3-hydroxy-hexa-decanoyl-ACP hydro-lyase (rxn05406), EC 4.2.1.0
   15-methyl-3-hydroxy-hexa-decanoyl-ACP <=> H2O + 15-methyl-trans-hexa-dec-2-enoyl-ACP  (cytosol)
   Genes: peg.1363

207. 15-methyl-trans-hexa-dec-2-enoyl-ACP:NAD+ oxidoreductase (A-specific) (rxn05444), EC 1.3.1.0
   NADH + H+ + 15-methyl-trans-hexa-dec-2-enoyl-ACP => NAD + 15-methyl-hexa-decanoyl-ACP  (cytosol)
   Genes: peg.192

208. 4-methyl-3-oxo-hexanoyl-ACP:NADP+ oxidoreductase (rxn05360), EC 1.1.1.0
   NADPH + H+ + 4-methyl-3-oxo-hexanoyl-ACP <=> NADP + 4-methyl-3-hydroxy-hexanoyl-ACP  (cytosol)
   Genes: (peg.1001) or (peg.554)

209. 4-methyl-3-hydroxy-hexanoyl-ACP hydro-lyase (rxn05361), EC 4.2.1.0
   4-methyl-3-hydroxy-hexanoyl-ACP <=> H2O + 4-methyl-trans-hex-2-enoyl-ACP  (cytosol)
   Genes: peg.1363

210. 4-methyl-trans-hex-2-enoyl-ACP:NAD+ oxidoreductase (A-specific) (rxn05433), EC 1.3.1.0
   NADH + H+ + 4-methyl-trans-hex-2-enoyl-ACP => NAD + 4-methyl-hexanoyl-ACP  (cytosol)
   Genes: peg.192

211. 4-methyl-hexanoyl-ACP:malonyl-[acyl-carrier-protein] C-acyltransferase (decarboxylating) (rxn05363), EC 2.3.1.0
   H+ + Malonyl-acyl-carrierprotein- + 4-methyl-hexanoyl-ACP => CO2 + ACP + 6-methyl-3-oxo-octanoyl-ACP  (cytosol)
   Genes: peg.199 and peg.551

212. 6-methyl-3-oxo-octanoyl-ACP:NADP+ oxidoreductase (rxn05364), EC 1.1.1.0
   NADPH + H+ + 6-methyl-3-oxo-octanoyl-ACP <=> NADP + 6-methyl-3-hydroxy-octanoyl-ACP  (cytosol)
   Genes: (peg.1001) or (peg.554)

213. 6-methyl-3-hydroxy-octanoyl-ACP hydro-lyase (rxn05365), EC 4.2.1.0
   6-methyl-3-hydroxy-octanoyl-ACP <=> H2O + 6-methyl-trans-oct-2-enoyl-ACP  (cytosol)
   Genes: peg.1363

214. 6-methyl-trans-oct-2-enoyl-ACP:NAD+ oxidoreductase (A-specific) (rxn05434), EC 1.3.1.0
   NADH + H+ + 6-methyl-trans-oct-2-enoyl-ACP => NAD + 6-methyl-octanoyl-ACP  (cytosol)
   Genes: peg.192

215. 6-methyl-octanoyl-ACP:malonyl-[acyl-carrier-protein] C-acyltransferase (decarboxylating) (rxn05367), EC 2.3.1.0
   H+ + Malonyl-acyl-carrierprotein- + 6-methyl-octanoyl-ACP => CO2 + ACP + 8-methyl-3-oxo-decanoyl-ACP  (cytosol)
   Genes: peg.199 and peg.551

216. 8-methyl-3-oxo-decanoyl-ACP:NADP+ oxidoreductase (rxn05368), EC 1.1.1.0
   NADPH + H+ + 8-methyl-3-oxo-decanoyl-ACP <=> NADP + 8-methyl-3-hydroxy-decanoyl-ACP  (cytosol)
   Genes: (peg.1001) or (peg.554)

217. 8-methyl-3-hydroxy-decanoyl-ACP hydro-lyase (rxn05369), EC 4.2.1.0
   8-methyl-3-hydroxy-decanoyl-ACP <=> H2O + 8-methyl-trans-dec-2-enoyl-ACP  (cytosol)
   Genes: peg.1363

218. 8-methyl-trans-dec-2-enoyl-ACP:NAD+ oxidoreductase (A-specific) (rxn05435), EC 1.3.1.0
   NADH + H+ + 8-methyl-trans-dec-2-enoyl-ACP => NAD + 8-methyl-decanoyl-ACP  (cytosol)
   Genes: peg.192

219. 8-methyl-decanoyl-ACP:malonyl-[acyl-carrier-protein] C-acyltransferase (decarboxylating) (rxn05371), EC 2.3.1.0
   H+ + Malonyl-acyl-carrierprotein- + 8-methyl-decanoyl-ACP => CO2 + ACP + 10-methyl-3-oxo-dodecanoyl-ACP  (cytosol)
   Genes: peg.199 and peg.551

220. 10-methyl-3-oxo-dodecanoyl-ACP:NADP+ oxidoreductase (rxn05372), EC 1.1.1.0
   NADPH + H+ + 10-methyl-3-oxo-dodecanoyl-ACP <=> NADP + 10-methyl-3-hydroxy-dodecanoyl-ACP  (cytosol)
   Genes: (peg.1001) or (peg.554)

221. 10-methyl-3-hydroxy-dodecanoyl-ACP hydro-lyase (rxn05373), EC 4.2.1.0
   10-methyl-3-hydroxy-dodecanoyl-ACP <=> H2O + 10-methyl-trans-dodec-2-enoyl-ACP  (cytosol)
   Genes: peg.1363

222. 10-methyl-trans-dodec-2-enoyl-ACP:NAD+ oxidoreductase (A-specific) (rxn05436), EC 1.3.1.0
   NADH + H+ + 10-methyl-trans-dodec-2-enoyl-ACP => NAD + 10-methyl-dodecanoyl-ACP  (cytosol)
   Genes: peg.192

223. 10-methyl-dodecanoyl-ACP:malonyl-[acyl-carrier-protein] C-acyltransferase (decarboxylating) (rxn05375), EC 2.3.1.0
   H+ + Malonyl-acyl-carrierprotein- + 10-methyl-dodecanoyl-ACP => CO2 + ACP + 12-methyl-3-oxo-tetra-decanoyl-ACP  (cytosol)
   Genes: peg.199 and peg.551

224. 12-methyl-3-oxo-tetra-decanoyl-ACP:NADP+ oxidoreductase (rxn05376), EC 1.1.1.0
   NADPH + H+ + 12-methyl-3-oxo-tetra-decanoyl-ACP <=> NADP + 12-methyl-3-hydroxy-tetra-decanoyl-ACP  (cytosol)
   Genes: (peg.1001) or (peg.554)

225. 12-methyl-3-hydroxy-tetra-decanoyl-ACP hydro-lyase (rxn05377), EC 4.2.1.0
   12-methyl-3-hydroxy-tetra-decanoyl-ACP <=> H2O + 12-methyl-trans-tetra-dec-2-enoyl-ACP  (cytosol)
   Genes: peg.1363

226. 12-methyl-trans-tetra-dec-2-enoyl-ACP:NAD+ oxidoreductase (A-specific) (rxn05437), EC 1.3.1.0
   NADH + H+ + 12-methyl-trans-tetra-dec-2-enoyl-ACP => NAD + 12-methyl-tetra-decanoyl-ACP  (cytosol)
   Genes: peg.192

227. 12-methyl-tetra-decanoyl-ACP:malonyl-[acyl-carrier-protein] C-acyltransferase (decarboxylating) (rxn05379), EC 2.3.1.0
   H+ + Malonyl-acyl-carrierprotein- + 12-methyl-tetra-decanoyl-ACP => CO2 + ACP + 14-methyl-3-oxo-hexa-decanoyl-ACP  (cytosol)
   Genes: peg.199 and peg.551

228. 14-methyl-3-oxo-hexa-decanoyl-ACP:NADP+ oxidoreductase (rxn05380), EC 1.1.1.0
   NADPH + H+ + 14-methyl-3-oxo-hexa-decanoyl-ACP <=> NADP + 14-methyl-3-hydroxy-hexa-decanoyl-ACP  (cytosol)
   Genes: (peg.1001) or (peg.554)

229. 14-methyl-3-hydroxy-hexa-decanoyl-ACP hydro-lyase (rxn05381), EC 4.2.1.0
   14-methyl-3-hydroxy-hexa-decanoyl-ACP <=> H2O + 14-methyl-trans-hexa-dec-2-enoyl-ACP  (cytosol)
   Genes: peg.1363

230. 14-methyl-trans-hexa-dec-2-enoyl-ACP:NAD+ oxidoreductase (A-specific) (rxn05438), EC 1.3.1.0
   NADH + H+ + 14-methyl-trans-hexa-dec-2-enoyl-ACP => NAD + 14-methyl-hexa-decanoyl-ACP  (cytosol)
   Genes: peg.192

231. 4-methyl-3-oxo-pentanoyl-ACP:NADP+ oxidoreductase (rxn05410), EC 1.1.1.0
   NADPH + H+ + 4-methyl-3-oxo-pentanoyl-ACP <=> NADP + 4-methyl-3-hydroxy-pentanoyl-ACP  (cytosol)
   Genes: (peg.1001) or (peg.554)

232. 4-methyl-3-hydroxy-pentanoyl-ACP hydro-lyase (rxn05411), EC 4.2.1.0
   4-methyl-3-hydroxy-pentanoyl-ACP <=> H2O + 4-methyl-trans-pent-2-enoyl-ACP  (cytosol)
   Genes: peg.1363

233. 4-methyl-trans-pent-2-enoyl-ACP:NAD+ oxidoreductase (A-specific) (rxn05445), EC 1.3.1.0
   NADH + H+ + 4-methyl-trans-pent-2-enoyl-ACP => NAD + 4-methyl-pentanoyl-ACP  (cytosol)
   Genes: peg.192

234. 4-methyl-pentanoyl-ACP:malonyl-[acyl-carrier-protein] C-acyltransferase (decarboxylating) (rxn05413), EC 2.3.1.0
   H+ + Malonyl-acyl-carrierprotein- + 4-methyl-pentanoyl-ACP => CO2 + ACP + 6-methyl-3-oxo-heptanoyl-ACP  (cytosol)
   Genes: peg.199 and peg.551

235. 6-methyl-3-oxo-heptanoyl-ACP:NADP+ oxidoreductase (rxn05414), EC 1.1.1.0
   NADPH + H+ + 6-methyl-3-oxo-heptanoyl-ACP <=> NADP + 6-methyl-3-hydroxy-heptanoyl-ACP  (cytosol)
   Genes: (peg.1001) or (peg.554)

236. 6-methyl-3-hydroxy-heptanoyl-ACP hydro-lyase (rxn05415), EC 4.2.1.0
   6-methyl-3-hydroxy-heptanoyl-ACP <=> H2O + 6-methyl-trans-hept-2-enoyl-ACP  (cytosol)
   Genes: peg.1363

237. 6-methyl-trans-hept-2-enoyl-ACP:NAD+ oxidoreductase (A-specific) (rxn05446), EC 1.3.1.0
   NADH + H+ + 6-methyl-trans-hept-2-enoyl-ACP => NAD + 6-methyl-heptanoyl-ACP  (cytosol)
   Genes: peg.192

238. 6-methyl-heptanoyl-ACP:malonyl-[acyl-carrier-protein] C-acyltransferase (decarboxylating) (rxn05417), EC 2.3.1.0
   H+ + Malonyl-acyl-carrierprotein- + 6-methyl-heptanoyl-ACP => CO2 + ACP + 8-methyl-3-oxo-nonanoyl-ACP  (cytosol)
   Genes: peg.199 and peg.551

239. 8-methyl-3-oxo-nonanoyl-ACP:NADP+ oxidoreductase (rxn05418), EC 1.1.1.0
   NADPH + H+ + 8-methyl-3-oxo-nonanoyl-ACP <=> NADP + 8-methyl-3-hydroxy-nonanoyl-ACP  (cytosol)
   Genes: (peg.1001) or (peg.554)

240. 8-methyl-3-hydroxy-nonanoyl-ACP hydro-lyase (rxn05419), EC 4.2.1.0
   8-methyl-3-hydroxy-nonanoyl-ACP <=> H2O + 8-methyl-trans-non-2-enoyl-ACP  (cytosol)
   Genes: peg.1363

241. 8-methyl-trans-non-2-enoyl-ACP:NAD+ oxidoreductase (A-specific) (rxn05447), EC 1.3.1.0
   NADH + H+ + 8-methyl-trans-non-2-enoyl-ACP => NAD + 8-methyl-nonanoyl-ACP  (cytosol)
   Genes: peg.192

242. 8-methyl-nonanoyl-ACP:malonyl-[acyl-carrier-protein] C-acyltransferase (decarboxylating) (rxn05421), EC 2.3.1.0
   H+ + Malonyl-acyl-carrierprotein- + 8-methyl-nonanoyl-ACP => CO2 + ACP + 10-methyl-3-oxo-undecanoyl-ACP  (cytosol)
   Genes: peg.199 and peg.551

243. 10-methyl-3-oxo-undecanoyl-ACP:NADP+ oxidoreductase (rxn05422), EC 1.1.1.0
   NADPH + H+ + 10-methyl-3-oxo-undecanoyl-ACP <=> NADP + 10-methyl-3-hydroxy-undecanoyl-ACP  (cytosol)
   Genes: (peg.1001) or (peg.554)

244. 10-methyl-3-hydroxy-undecanoyl-ACP hydro-lyase (rxn05423), EC 4.2.1.0
   10-methyl-3-hydroxy-undecanoyl-ACP <=> H2O + 10-methyl-trans-undec-2-enoyl-ACP  (cytosol)
   Genes: peg.1363

245. 10-methyl-trans-undec-2-enoyl-ACP:NAD+ oxidoreductase (A-specific) (rxn05448), EC 1.3.1.0
   NADH + H+ + 10-methyl-trans-undec-2-enoyl-ACP => NAD + 10-methyl-undecanoyl-ACP  (cytosol)
   Genes: peg.192

246. 10-methyl-undecanoyl-ACP:malonyl-[acyl-carrier-protein] C-acyltransferase (decarboxylating) (rxn05425), EC 2.3.1.0
   H+ + Malonyl-acyl-carrierprotein- + 10-methyl-undecanoyl-ACP => CO2 + ACP + 12-methyl-3-oxo-tridecanoyl-ACP  (cytosol)
   Genes: peg.199 and peg.551

247. 12-methyl-3-oxo-tridecanoyl-ACP:NADP+ oxidoreductase (rxn05426), EC 1.1.1.0
   NADPH + H+ + 12-methyl-3-oxo-tridecanoyl-ACP <=> NADP + 12-methyl-3-hydroxy-tridecanoyl-ACP  (cytosol)
   Genes: (peg.1001) or (peg.554)

248. 12-methyl-3-hydroxy-tridecanoyl-ACP hydro-lyase (rxn05427), EC 4.2.1.0
   12-methyl-3-hydroxy-tridecanoyl-ACP <=> H2O + 12-methyl-trans-tridec-2-enoyl-ACP  (cytosol)
   Genes: peg.1363

249. 12-methyl-trans-tridec-2-enoyl-ACP:NAD+ oxidoreductase (A-specific) (rxn05449), EC 1.3.1.0
   NADH + H+ + 12-methyl-trans-tridec-2-enoyl-ACP => NAD + 12-methyl-tridecanoyl-ACP  (cytosol)
   Genes: peg.192

250. 12-methyl-tridecanoyl-ACP:malonyl-[acyl-carrier-protein] C-acyltransferase (decarboxylating) (rxn05429), EC 2.3.1.0
   H+ + Malonyl-acyl-carrierprotein- + 12-methyl-tridecanoyl-ACP => CO2 + ACP + 14-methyl-3-oxo-pentadecanoyl-ACP  (cytosol)
   Genes: peg.199 and peg.551

251. 14-methyl-3-oxo-pentadecanoyl-ACP:NADP+ oxidoreductase (rxn05430), EC 1.1.1.0
   NADPH + H+ + 14-methyl-3-oxo-pentadecanoyl-ACP <=> NADP + 14-methyl-3-hydroxy-pentadecanoyl-ACP  (cytosol)
   Genes: (peg.1001) or (peg.554)

252. 14-methyl-3-hydroxy-pentadecanoyl-ACP hydro-lyase (rxn05431), EC 4.2.1.0
   14-methyl-3-hydroxy-pentadecanoyl-ACP <=> H2O + 14-methyl-trans-pentadec-2-enoyl-ACP  (cytosol)
   Genes: peg.1363

253. 14-methyl-trans-pentadec-2-enoyl-ACP:NAD+ oxidoreductase (A-specific) (rxn05450), EC 1.3.1.0
   NADH + H+ + 14-methyl-trans-pentadec-2-enoyl-ACP => NAD + 14-methyl-pentadecanoyl-ACP  (cytosol)
   Genes: peg.192

254. glycerol-3-phosphate acyltransferase (C12:0) (rxn08546), EC 2.3.1.15
   Glycerol-3-phosphate + Dodecanoyl-ACP => ACP + 1-dodecanoyl-sn-glycerol 3-phosphate  (cytosol)
   Genes: peg.1496 and peg.198

255. Phosphatidylglycerol synthase (n-C16:1) (rxn09112), EC 2.7.8.5
   Glycerol-3-phosphate + CDP-1,2-dihexadec-9-enoylglycerol <=> CMP + Phosphatidylglycerophosphate dihexadec-9-enoyl  (cytosol)
   Genes: peg.1003

256. phosphatidylglycerol phosphate phosphatase (n-C16:1) (rxn09105), EC 3.1.3.27
   H2O + Phosphatidylglycerophosphate dihexadec-9-enoyl => Phosphate + H+ + Phosphatidylglycerol dihexadec-9-enoyl  (cytosol)
   Genes: peg.729

257. glycerol-3-phosphate acyltransferase (C18:0) (rxn08551), EC 2.3.1.15
   Glycerol-3-phosphate + Octadecanoyl-ACP => ACP + 1-octadecanoyl-sn-glycerol 3-phosphate  (cytosol)
   Genes: peg.1496 and peg.198

258. glycerol-3-phosphate acyltransferase (C14:0) (rxn08547), EC 2.3.1.15
   Glycerol-3-phosphate + Myristoyl-ACP => ACP + 1-tetradecanoyl-sn-glycerol 3-phosphate  (cytosol)
   Genes: peg.1496 and peg.198

259. anteisopentadecanoyl-CDPdiacylglycerol:sn-glycerol-3-phosphate 3-phosphatidyltransferase (rxn10263), EC 2.7.8.5
   Glycerol-3-phosphate + CDP-1,2-dianteisopentadecanoylglycerol <=> CMP + Dianteisopentadecanoylphosphatidylglycerophosphate  (cytosol)
   Genes: peg.1003

260. anteisopentadecanoyl-Phosphatidylglycerophosphate phosphohydrolase (rxn10269), EC 3.1.3.27
   H2O + Dianteisopentadecanoylphosphatidylglycerophosphate => Phosphate + H+ + Dianteisopentadecanoylphosphatidylglycerol  (cytosol)
   Genes: peg.729

261. Phosphatidylglycerol synthase (n-C18:1) (rxn09114), EC 2.7.8.5
   Glycerol-3-phosphate + CDP-1,2-dioctadec-11-enoylglycerol <=> CMP + Phosphatidylglycerophosphate dioctadec-11-enoyl  (cytosol)
   Genes: peg.1003

262. phosphatidylglycerol phosphate phosphatase (n-C18:1) (rxn09107), EC 3.1.3.27
   H2O + Phosphatidylglycerophosphate dioctadec-11-enoyl => Phosphate + H+ + Phosphatidylglycerol dioctadec-11-enoyl  (cytosol)
   Genes: peg.729

263. Phosphatidylglycerol synthase (n-C14:0) (rxn09109), EC 2.7.8.5
   Glycerol-3-phosphate + CDP-1,2-ditetradecanoylglycerol <=> CMP + Phosphatidylglycerophosphate ditetradecanoyl  (cytosol)
   Genes: peg.1003

264. phosphatidylglycerol phosphate phosphatase (n-C14:0) (rxn09102), EC 3.1.3.27
   H2O + Phosphatidylglycerophosphate ditetradecanoyl => Phosphate + H+ + Phosphatidylglycerol ditetradecanoyl  (cytosol)
   Genes: peg.729

265. isohexadecanoyl-CDPdiacylglycerol:sn-glycerol-3-phosphate 3-phosphatidyltransferase (rxn10264), EC 2.7.8.5
   Glycerol-3-phosphate + CDP-1,2-diisohexadecanoylglycerol <=> CMP + Diisohexadecanoylphosphatidylglycerophosphate  (cytosol)
   Genes: peg.1003

266. isohexadecanoyl-Phosphatidylglycerophosphate phosphohydrolase (rxn10270), EC 3.1.3.27
   H2O + Diisohexadecanoylphosphatidylglycerophosphate => Phosphate + H+ + Diisohexadecanoylphosphatidylglycerol  (cytosol)
   Genes: peg.729

267. Phosphatidylglycerol synthase (n-C12:0) (rxn09108), EC 2.7.8.5
   Glycerol-3-phosphate + CDP-1,2-didodecanoylglycerol <=> CMP + Phosphatidylglycerophosphate didodecanoyl  (cytosol)
   Genes: peg.1003

268. phosphatidylglycerol phosphate phosphatase (n-C14:0) (rxn09101), EC 3.1.3.27
   H2O + Phosphatidylglycerophosphate didodecanoyl => Phosphate + H+ + Phosphatidylglycerol didodecanoyl  (cytosol)
   Genes: peg.729

269. isotetradecanoyl-CDPdiacylglycerol:sn-glycerol-3-phosphate 3-phosphatidyltransferase (rxn10261), EC 2.7.8.5
   Glycerol-3-phosphate + CDP-1,2-diisotetradecanoylglycerol <=> CMP + Diisotetradecanoylphosphatidylglycerophosphate  (cytosol)
   Genes: peg.1003

270. isotetradecanoyl-Phosphatidylglycerophosphate phosphohydrolase (rxn10267), EC 3.1.3.27
   H2O + Diisotetradecanoylphosphatidylglycerophosphate => Phosphate + H+ + Diisotetradecanoylphosphatidylglycerol  (cytosol)
   Genes: peg.729

271. glycerol-3-phosphate acyltransferase (C16:1) (rxn08550), EC 2.3.1.15
   Glycerol-3-phosphate + Hexadecenoyl-ACP => ACP + 1-hexadec-9-enoyl-sn-glycerol 3-phosphate  (cytosol)
   Genes: peg.1496 and peg.198

272. isopentadecanoyl-CDPdiacylglycerol:sn-glycerol-3-phosphate 3-phosphatidyltransferase (rxn10262), EC 2.7.8.5
   Glycerol-3-phosphate + CDP-1,2-diisopentadecanoylglycerol <=> CMP + Diisopentadecanoylphosphatidylglycerophosphate  (cytosol)
   Genes: peg.1003

273. isopentadecanoyl-Phosphatidylglycerophosphate phosphohydrolase (rxn10268), EC 3.1.3.27
   H2O + Diisopentadecanoylphosphatidylglycerophosphate => Phosphate + H+ + Diisopentadecanoylphosphatidylglycerol  (cytosol)
   Genes: peg.729

274. Phosphatidylglycerol synthase (n-C14:1) (rxn09110), EC 2.7.8.5
   Glycerol-3-phosphate + CDP-1,2-ditetradec-7-enoylglycerol <=> CMP + Phosphatidylglycerophosphate ditetradec-7-enoyl  (cytosol)
   Genes: peg.1003

275. phosphatidylglycerol phosphate phosphatase (n-C14:1) (rxn09103), EC 3.1.3.27
   H2O + Phosphatidylglycerophosphate ditetradec-7-enoyl => Phosphate + H+ + Phosphatidylglycerol ditetradec-7-enoyl  (cytosol)
   Genes: peg.729

276. glycerol-3-phosphate acyltransferase (C18:1) (rxn08552), EC 2.3.1.15
   Glycerol-3-phosphate + Octadecenoyl-ACP => ACP + 1-octadec-11-enoyl-sn-glycerol 3-phosphate  (cytosol)
   Genes: peg.1496 and peg.198

277. glycerol-3-phosphate acyltransferase (C16:0) (rxn08549), EC 2.3.1.15
   Glycerol-3-phosphate + Palmitoyl-ACP => ACP + 1-hexadecanoyl-sn-glycerol 3-phosphate  (cytosol)
   Genes: peg.1496 and peg.198

278. N-Ribosylnicotinamide:orthophosphate ribosyltransferase (rxn01646), EC 2.4.2.1
   Phosphate + N-Ribosylnicotinamide <=> Nicotinamide + Ribose 1-phosphate  (cytosol)
   Genes: peg.1165

279. Nicotinate D-ribonucleoside:orthophosphate ribosyltransferase (rxn01647), EC 2.4.2.1
   Phosphate + Nicotinate D-ribonucleoside <=> Niacin + Ribose 1-phosphate  (cytosol)
   Genes: peg.1165

280. deoxyuridine transport in via proton symport (rxn09685)
   H+ [extracellular] + Deoxyuridine [extracellular] <=> H+ [cytosol] + Deoxyuridine [cytosol]
   Genes: peg.1167

281. O-Phospho-4-hydroxy-L-threonine phospho-lyase (adding water) (rxn03446), EC 4.2.3.1
   H2O + 4-(Phosphonooxy)-threonine => Phosphate + H+ + 4-Hydroxy-L-threonine  (cytosol)
   Genes: peg.96

282. 4-Guanidinobutanamide amidohydrolase (rxn02275), EC 3.5.1.4
   H2O + 4-Guanidinobutanamide => NH3 + 4-Guanidinobutanoate  (cytosol)
   Genes: peg.290

283. D-galactose transport in via proton symport (rxn05566)
   H+ [extracellular] + Galactose [extracellular] <=> H+ [cytosol] + Galactose [cytosol]
   Genes: peg.1161

284. SERt2 (rxn05307), EC 2.A.42.-.-
   L-Serine [extracellular] + H+ [extracellular] <=> L-Serine [cytosol] + H+ [cytosol]
   Genes: peg.131

285. Phosphatidylserine syntase (n-C14:0) (rxn09206), EC 2.7.8.8
   L-Serine + CDP-1,2-ditetradecanoylglycerol => CMP + H+ + phosphatidylserine ditetradecanoyl  (cytosol)
   Genes: peg.1058

286. anteisopentadecanoyl-CDPdiacylglycerol-serine O-phosphatidyltransferase (rxn10230), EC 2.7.8.8
   L-Serine + CDP-1,2-dianteisopentadecanoylglycerol => CMP + H+ + Dianteisopentadecanoylphosphatidylserine  (cytosol)
   Genes: peg.1058

287. Phosphatidylserine syntase (n-C14:1) (rxn09207), EC 2.7.8.8
   L-Serine + CDP-1,2-ditetradec-7-enoylglycerol => CMP + H+ + phosphatidylserine ditetradec-7-enoyl  (cytosol)
   Genes: peg.1058

288. isotetradecanoyl-CDPdiacylglycerol-serine O-phosphatidyltransferase (rxn10228), EC 2.7.8.8
   L-Serine + CDP-1,2-diisotetradecanoylglycerol => CMP + H+ + Diisotetradecanoylphosphatidylserine  (cytosol)
   Genes: peg.1058

289. Phosphatidylserine syntase (n-C18:1) (rxn09211), EC 2.7.8.8
   L-Serine + CDP-1,2-dioctadec-11-enoylglycerol => CMP + H+ + phosphatidylserine dioctadec-11-enoyl  (cytosol)
   Genes: peg.1058

290. Phosphatidylserine syntase (n-C16:1) (rxn09209), EC 2.7.8.8
   L-Serine + CDP-1,2-dihexadec-9-enoylglycerol => CMP + H+ + phosphatidylserine dihexadec-9-enoyl  (cytosol)
   Genes: peg.1058

291. isohexadecanoyl-CDPdiacylglycerol-serine O-phosphatidyltransferase (rxn10231), EC 2.7.8.8
   L-Serine + CDP-1,2-diisohexadecanoylglycerol => CMP + H+ + Diisohexadecanoylphosphatidylserine  (cytosol)
   Genes: peg.1058

292. isopentadecanoyl-CDPdiacylglycerol-serine O-phosphatidyltransferase (rxn10229), EC 2.7.8.8
   L-Serine + CDP-1,2-diisopentadecanoylglycerol => CMP + H+ + Diisopentadecanoylphosphatidylserine  (cytosol)
   Genes: peg.1058

293. Phosphatidylserine syntase (n-C12:0) (rxn09205), EC 2.7.8.8
   L-Serine + CDP-1,2-didodecanoylglycerol => CMP + H+ + phosphatidylserine didodecanoyl  (cytosol)
   Genes: peg.1058

294. Guanosine-3',5'-bis(diphosphate) 3'-pyrophosphohydrolase (rxn00242), EC 3.1.7.2
   H2O + Guanosine 3',5'-bis(diphosphate) => PPi + GDP  (cytosol)
   Genes: peg.766

295. deoxyinosine transport in via proton symport (rxn09687)
   H+ [extracellular] + Deoxyinosine [extracellular] <=> H+ [cytosol] + Deoxyinosine [cytosol]
   Genes: peg.1167

296. INSt2r (rxn05316)
   H+ [extracellular] + Inosine [extracellular] <=> H+ [cytosol] + Inosine [cytosol]
   Genes: peg.1167

297. ATP:inosine 5'-phosphotransferase (rxn00835), EC 2.7.1.73
   ATP + Inosine <=> ADP + IMP  (cytosol)
   Genes: GAP FILLING

298. 2-phenylacetamide amidohydrolase (rxn01843), EC 3.5.1.4
   H2O + H+ + 2-Phenylacetamide <=> NH3 + PACT  (cytosol)
   Genes: peg.290

299. cytochrome oxidase bo3 (ubiquinol-8: 2.5 protons) (rxn10113)
   0.5 O2 [cytosol] + 2.5 H+ [cytosol] + Ubiquinol-8 [cytosol] => H2O [cytosol] + 2.5 H+ [extracellular] + Ubiquinone-8 [cytosol]
   Genes: peg.1525 and peg.1526

300. 3-Oxooctodecanoyl-ACP:malonyl-[acyl-carrier-protein] C-acyltransferase (decarboxylating) (rxn05460), EC 2.3.1.0
   H+ + hexadecanoyl-acp + Malonyl-acyl-carrierprotein- => CO2 + ACP + 3-Oxooctodecanoyl-ACP  (cytosol)
   Genes: peg.199 and peg.551

301. 3-Hydroxyoctodecanoyl-ACP:NADP+ oxidoreductase (rxn05461), EC 1.1.1.0
   NADPH + H+ + 3-Oxooctodecanoyl-ACP <=> NADP + 3-Hydroxyoctodecanoyl-ACP  (cytosol)
   Genes: (peg.1001) or (peg.554)

302. trans-Octodec-2-enoyl-ACP hydro-lyase (rxn05462), EC 4.2.1.0
   3-Hydroxyoctodecanoyl-ACP <=> H2O + trans-Octodec-2-enoyl-ACP  (cytosol)
   Genes: peg.1363

303. trans-Octodec-2-enoyl-ACP:NAD+ oxidoreductase (A-specific) (rxn05464), EC 1.3.1.0
   NADH + H+ + trans-Octodec-2-enoyl-ACP => NAD + Octodecanoyl-ACP  (cytosol)
   Genes: peg.192

304. iron (II) transport via ABC system (rxn05555)
   H2O [cytosol] + ATP [cytosol] + Fe2+ [extracellular] => ADP [cytosol] + Phosphate [cytosol] + H+ [cytosol] + Fe2+ [cytosol]
   Genes: peg.679

305. Proton sodium antiport (rxn05209)
   H+ [cytosol] + Na+ [extracellular] <=> H+ [extracellular] + Na+ [cytosol]
   Genes: peg.1170

306. Dipeptide transport via ABC system (gly-met) (rxn05535), EC 3.6.3.23, 3.A.1.5.-
   H2O [cytosol] + ATP [cytosol] + Gly-Met [extracellular] => ADP [cytosol] + Phosphate [cytosol] + H+ [cytosol] + Gly-Met [cytosol]
   Genes: (peg.1239 and peg.1240) or (peg.246 and peg.247) or (peg.294 and peg.295 and peg.296 and peg.297 and peg.298)